Propanoate metabolism in Mycobacterium abscessus 5S 0304
Subsystem of AGORA2 Mycobacterium abscessus 5S 0304, a genome-scale metabolic model of Mycobacterium abscessus 5S 0304, version 2.01. It holds 9 reactions and 48 genes.
Reactions are grouped by the subsystem they have in other AGORA2 strains.

1. Acetoacetyl Coenzyme A:Acetate Coa-Transferase, EC 6.2.1.16
   Acetoacetate + ATP + Coenzyme A -> Acetoacetyl-CoA + AMP + Diphosphate  (cytoplasm)
   Genes: HJ82_RS07445 or HJ82_RS23940 or HJ82_RS23945 or HJ82_RS07450 or (unknown gene and (HJ82_RS00150 or HJ82_RS00145 or HJ82_RS21770 or HJ82_RS23945 or HJ82_RS14980 or HJ82_RS08705 or HJ82_RS24815 or HJ82_RS0126020 or HJ82_RS06270 or HJ82_RS23235 or HJ82_RS21265 or HJ82_RS21455 or HJ82_RS07445 or HJ82_RS00865 or HJ82_RS23940 or HJ82_RS11545 or HJ82_RS00105 or HJ82_RS06610 or HJ82_RS07105 or HJ82_RS07465 or HJ82_RS13220 or HJ82_RS11360 or HJ82_RS12970 or HJ82_RS08405 or HJ82_RS08390 or HJ82_RS05865 or HJ82_RS01920 or HJ82_RS22160 or HJ82_RS11925 or HJ82_RS18255 or HJ82_RS16995 or HJ82_RS02250 or HJ82_RS19910 or HJ82_RS14985 or HJ82_RS27020 or HJ82_RS12625 or HJ82_RS24980 or HJ82_RS06560 or HJ82_RS23995))

2. Methylmalonyl-CoA mutase, EC 5.4.99.2
   Succinyl-CoA <-> (R)-methylmalonyl-CoA(5-)  (cytoplasm)
   Genes: HJ82_RS17695

3. Acetate Coenzyme A Ligase (ADP-Forming), EC 6.2.1.13
   ATP + Coenzyme A + Propionate -> ADP + hydrogenphosphate + Propanoyl-CoA  (cytoplasm)
   Genes: HJ82_RS02895 and unknown gene

4. 2-Methylcitrate Synthase, EC 2.3.3.5
   Water + Oxaloacetate + Propanoyl-CoA -> 2-methylcitrate(3-) + Coenzyme A + proton  (cytoplasm)
   Genes: HJ82_RS06310

5. 2-methylcitrate dehydratase, EC 4.2.1.79
   2-methylcitrate(3-) -> (Z)-but-2-ene-1,2,3-tricarboxylate + Water  (cytoplasm)
   Genes: HJ82_RS06320

6. 2-Methylisocitrate Dehydratase, EC 4.2.1.99
   (Z)-but-2-ene-1,2,3-tricarboxylate + Water <-> (2S,3R)-3-hydroxybutane-1,2,3-tricarboxylate  (cytoplasm)
   Genes: HJ82_RS17595

7. methylisocitrate lyase, EC 4.1.3.30
   (2S,3R)-3-hydroxybutane-1,2,3-tricarboxylate <-> Pyruvate + Succinate  (cytoplasm)
   Genes: HJ82_RS06315

8. Phosphate acetyltransferase, EC 2.3.1.8
   hydrogenphosphate + Propanoyl-CoA -> Coenzyme A + Propanoyl phosphate  (cytoplasm)
   Genes: HJ82_RS08075

9. Propionate kinase, EC 2.7.2.1
   ADP + Propanoyl phosphate <-> ATP + Propionate  (cytoplasm)
   Genes: HJ82_RS08080

Genes: HJ82_RS07445, HJ82_RS23940, HJ82_RS23945, HJ82_RS07450, HJ82_RS00150, HJ82_RS00145, HJ82_RS21770, HJ82_RS14980, HJ82_RS08705, HJ82_RS24815, HJ82_RS0126020, HJ82_RS06270, HJ82_RS23235, HJ82_RS21265, HJ82_RS21455, HJ82_RS00865, HJ82_RS11545, HJ82_RS00105, HJ82_RS06610, HJ82_RS07105, HJ82_RS07465, HJ82_RS13220, HJ82_RS11360, HJ82_RS12970, HJ82_RS08405, HJ82_RS08390, HJ82_RS05865, HJ82_RS01920, HJ82_RS22160, HJ82_RS11925, HJ82_RS18255, HJ82_RS16995, HJ82_RS02250, HJ82_RS19910, HJ82_RS14985, HJ82_RS27020, HJ82_RS12625, HJ82_RS24980, HJ82_RS06560, HJ82_RS23995, HJ82_RS02895, HJ82_RS06320, HJ82_RS06315, HJ82_RS06310, HJ82_RS17595, HJ82_RS17695, HJ82_RS08080, HJ82_RS08075